A KEGG organism pathway
Organism: Bartonella sp. JB63 (Prokaryotes > Bacteria > Alphaproteobacteria > Bartonella)
Genes are placed on KEGG's reference pathway by orthology. The organism may not use every step.

[Reaction sequence 1]
(1) Pyruvate + Thiamin diphosphate => 2-(alpha-Hydroxyethyl)thiamine diphosphate. Pyruvate + Thiamin diphosphate <=> 2-(alpha-Hydroxyethyl)thiamine diphosphate + CO2 (R00014, EC 1.2.4.1). Catalysed by pyruvate dehydrogenase E1 component subunit alpha: BJB63x_004340; pyruvate dehydrogenase E1 component subunit beta: BJB63x_004360.
(2) 2-(alpha-Hydroxyethyl)thiamine diphosphate + Enzyme N6-(lipoyl)lysine <=> [Dihydrolipoyllysine-residue acetyltransferase] S-acetyldihydrolipoyllysine + Thiamin diphosphate (R03270, EC 1.2.4.1). Catalysed by pyruvate dehydrogenase E1 component subunit alpha: BJB63x_004340; pyruvate dehydrogenase E1 component subunit beta: BJB63x_004360.
(3) [Dihydrolipoyllysine-residue acetyltransferase] S-acetyldihydrolipoyllysine => Acetyl-CoA + Enzyme N6-(dihydrolipoyl)lysine. Acetyl-CoA + Enzyme N6-(dihydrolipoyl)lysine <=> CoA + [Dihydrolipoyllysine-residue acetyltransferase] S-acetyldihydrolipoyllysine (R02569, EC 2.3.1.12). Catalysed by pyruvate dehydrogenase E2 component (dihydrolipoyllysine-residue acetyltransferase): BJB63x_004370.
  Alternative to steps 1-3: Pyruvate => Acetyl-CoA. Pyruvate + CoA + NAD+ <=> Acetyl-CoA + CO2 + NADH + H+ (R00209, EC 1.2.1.104). Catalysed by pyruvate dehydrogenase E1 component subunit alpha: BJB63x_004340; pyruvate dehydrogenase E1 component subunit beta: BJB63x_004360; dihydrolipoyl dehydrogenase: BJB63x_004380, BJB63x_011850; pyruvate dehydrogenase E2 component (dihydrolipoyllysine-residue acetyltransferase): BJB63x_004370.
(4) Enzyme N6-(dihydrolipoyl)lysine <=> Enzyme N6-(lipoyl)lysine. Enzyme N6-(dihydrolipoyl)lysine + NAD+ <=> Enzyme N6-(lipoyl)lysine + NADH + H+ (R07618, EC 1.8.1.4). Catalysed by dihydrolipoyl dehydrogenase: BJB63x_004380, BJB63x_011850.

[Reaction sequence 2]
(1) Octanoyl-[acp] => [Lipoyl-carrier protein E2]-N6-octanoyl-L-lysine. Octanoyl-[acp] + Lipoyl-carrier protein E2 <=> [Lipoyl-carrier protein E2]-N6-octanoyl-L-lysine + Acyl-carrier protein (R12427, EC 2.3.1.181). Catalysed by lipoyl(octanoyl) transferase: BJB63x_005570.
(2) [Lipoyl-carrier protein E2]-N6-octanoyl-L-lysine => Enzyme N6-(dihydrolipoyl)lysine. [Lipoyl-carrier protein E2]-N6-octanoyl-L-lysine + [Fe-S] cluster scaffold protein carrying a [4Fe-4S]2+ cluster + 2 S-Adenosyl-L-methionine + 2 Reduced [2Fe-2S] ferredoxin + 8 H+ <=> Enzyme N6-(dihydrolipoyl)lysine + [Fe-S] cluster scaffold protein + 2 Hydrogen sulfide + 4 Fe2+ + 2 L-Methionine + 2 5'-Deoxyadenosine + 2 Oxidized [2Fe-2S] ferredoxin (R12423, EC 2.8.1.8). Catalysed by lipoyl synthase: BJB63x_004390.
(3) From the substrate of step 1: Octanoyl-[acp] => [Glycine cleavage system H]-N6-octanoyl-L-lysine. Octanoyl-[acp] + Glycine cleavage system H <=> [Glycine cleavage system H]-N6-octanoyl-L-lysine + Acyl-carrier protein (R12428, EC 2.3.1.181). Catalysed by lipoyl(octanoyl) transferase: BJB63x_005570.
(4) [Glycine cleavage system H]-N6-octanoyl-L-lysine => Dihydrolipoylprotein. [Glycine cleavage system H]-N6-octanoyl-L-lysine + [Fe-S] cluster scaffold protein carrying a [4Fe-4S]2+ cluster + 2 S-Adenosyl-L-methionine + 2 Reduced [2Fe-2S] ferredoxin + 8 H+ <=> Dihydrolipoylprotein + [Fe-S] cluster scaffold protein + 2 Hydrogen sulfide + 4 Fe2+ + 2 L-Methionine + 2 5'-Deoxyadenosine + 2 Oxidized [2Fe-2S] ferredoxin (R12424, EC 2.8.1.8). Catalysed by lipoyl synthase: BJB63x_004390.

[Reaction sequence 3]
(1) Glycine + Lipoylprotein <=> [Protein]-S8-aminomethyldihydrolipoyllysine + CO2 (R03425, EC 1.4.4.2). Catalysed by glycine cleavage system P protein (glycine dehydrogenase): BJB63x_003590.
(2) [Protein]-S8-aminomethyldihydrolipoyllysine + Tetrahydrofolate <=> Dihydrolipoylprotein + 5,10-Methylenetetrahydrofolate + Ammonia (R04125, EC 2.1.2.10). Catalysed by glycine cleavage system T protein (aminomethyltransferase): BJB63x_003570.
(3) Dihydrolipoylprotein <=> Lipoylprotein. Dihydrolipoylprotein + NAD+ <=> Lipoylprotein + NADH + H+ (R03815, EC 1.8.1.4). Catalysed by dihydrolipoyl dehydrogenase: BJB63x_004380, BJB63x_011850.
(4) From the substrate of step 2: Glycine + Tetrahydrofolate => Ammonia + 5,10-Methylenetetrahydrofolate. Glycine + Tetrahydrofolate + NAD+ <=> 5,10-Methylenetetrahydrofolate + Ammonia + CO2 + NADH + H+ (R01221, EC 1.4.1.27). Catalysed by glycine cleavage system P protein (glycine dehydrogenase): BJB63x_003590; dihydrolipoyl dehydrogenase: BJB63x_004380, BJB63x_011850; glycine cleavage system T protein (aminomethyltransferase): BJB63x_003570; glycine cleavage system H protein: BJB63x_003580.

[Further reactions]
  2-Oxoglutarate + Thiamin diphosphate => 3-Carboxy-1-hydroxypropyl-ThPP. 2-Oxoglutarate + Thiamin diphosphate <=> 3-Carboxy-1-hydroxypropyl-ThPP + CO2 (R00621, EC 1.2.4.2). Catalysed by 2-oxoglutarate dehydrogenase E1 component: BJB63x_011870.
  3-Carboxy-1-hydroxypropyl-ThPP + Enzyme N6-(lipoyl)lysine <=> [Dihydrolipoyllysine-residue succinyltransferase] S-succinyldihydrolipoyllysine + Thiamin diphosphate (R03316, EC 1.2.4.2). Catalysed by 2-oxoglutarate dehydrogenase E1 component: BJB63x_011870.
  [Dihydrolipoyllysine-residue succinyltransferase] S-glutaryldihydrolipoyllysine => Enzyme N6-(dihydrolipoyl)lysine + Glutaryl-CoA. Glutaryl-CoA + Enzyme N6-(dihydrolipoyl)lysine <=> CoA + [Dihydrolipoyllysine-residue succinyltransferase] S-glutaryldihydrolipoyllysine (R02571, EC 2.3.1.61). Catalysed by 2-oxoglutarate dehydrogenase E2 component (dihydrolipoamide succinyltransferase): BJB63x_011860.
  [Dihydrolipoyllysine-residue succinyltransferase] S-succinyldihydrolipoyllysine => Succinyl-CoA + Enzyme N6-(dihydrolipoyl)lysine. Succinyl-CoA + Enzyme N6-(dihydrolipoyl)lysine <=> CoA + [Dihydrolipoyllysine-residue succinyltransferase] S-succinyldihydrolipoyllysine (R02570, EC 2.3.1.61). Catalysed by 2-oxoglutarate dehydrogenase E2 component (dihydrolipoamide succinyltransferase): BJB63x_011860.

The pathway described above: Lipoic acid metabolism - Bartonella sp. JB63
KEGG pathway barj00785
Class: Metabolism > Metabolism of cofactors and vitamins

[Modules complete in this genome]
  Glycine cleavage system (M00621)
  Pyruvate oxidation, pyruvate => acetyl-CoA (M00307)
  Lipoic acid biosynthesis, plants and bacteria, octanoyl-ACP => dihydrolipoyl-E2/H (M00881)
